One subsystem of P1_A9 (Mvgnu/glyclact), a genome-scale metabolic model of an organism or community that the file does not name: 21 reactions and 10 genes.
The model file names no subsystems; reactions are grouped by the subsystem or pathway that their identifiers have in BiGG, VMH, KEGG or MetaCyc, so a group may be only a fragment of its pathway.

1. GABA transport via ABC system  periplasm
   4-Aminobutanoate [periplasm] + ATP [cytosol] + H2O [cytosol] -> 4-Aminobutanoate [cytosol] + ADP [cytosol] + H+ [cytosol] + Phosphate [cytosol]
   Genes: OCCDPDAO_00144

2. D amino valeric acid transport via ABC system  periplasm
   5-Aminopentanoate [periplasm] + ATP [cytosol] + H2O [cytosol] -> 5-Aminopentanoate [cytosol] + ADP [cytosol] + H+ [cytosol] + Phosphate [cytosol]
   Genes: OCCDPDAO_03246

3. L Alaninylglutamate  LalaLglu  transport via ABC system  periplasm
   L-alanine-L-glutamate [periplasm] + ATP [cytosol] + H2O [cytosol] -> L-alanine-L-glutamate [cytosol] + ADP [cytosol] + H+ [cytosol] + Phosphate [cytosol]
   Genes: OCCDPDAO_05711 or (OCCDPDAO_05195 and OCCDPDAO_05711) or (OCCDPDAO_05196 and OCCDPDAO_05711)

4. L Alaninylhistidine  Ala His  transport via ABC system  periplasm
   L alaninylhistidine [periplasm] + ATP [cytosol] + H2O [cytosol] -> ADP [cytosol] + L alaninylhistidine [cytosol] + H+ [cytosol] + Phosphate [cytosol]
   Genes: OCCDPDAO_05711 or (OCCDPDAO_05195 and OCCDPDAO_05711) or (OCCDPDAO_05196 and OCCDPDAO_05711)

5. L Alaninylleucine  Ala Leu  transport via ABC system  periplasm
   L alaninylleucine [periplasm] + ATP [cytosol] + H2O [cytosol] -> ADP [cytosol] + L alaninylleucine [cytosol] + H+ [cytosol] + Phosphate [cytosol]
   Genes: OCCDPDAO_05711 or (OCCDPDAO_05195 and OCCDPDAO_05711) or (OCCDPDAO_05196 and OCCDPDAO_05711)

6. L Alaninylthreonine  Ala thr  transport via ABC system  periplasm
   L alaninylthreonine [periplasm] + ATP [cytosol] + H2O [cytosol] -> ADP [cytosol] + L alaninylthreonine [cytosol] + H+ [cytosol] + Phosphate [cytosol]
   Genes: OCCDPDAO_05711 or (OCCDPDAO_05195 and OCCDPDAO_05711) or (OCCDPDAO_05196 and OCCDPDAO_05711)

7. L Alaninyltryptophan  Ala Trp  transport via ABC system  periplasm
   L alaninyltryptophan [periplasm] + ATP [cytosol] + H2O [cytosol] -> ADP [cytosol] + L alaninyltryptophan [cytosol] + H+ [cytosol] + Phosphate [cytosol]
   Genes: OCCDPDAO_05711 or (OCCDPDAO_05195 and OCCDPDAO_05711) or (OCCDPDAO_05196 and OCCDPDAO_05711)

8. Carnosine transport via ABC system  periplasm
   ATP [cytosol] + L-Carnosine [periplasm] + H2O [cytosol] -> ADP [cytosol] + L-Carnosine [cytosol] + H+ [cytosol] + Phosphate [cytosol]
   Genes: OCCDPDAO_05711 or (OCCDPDAO_05195 and OCCDPDAO_05711) or (OCCDPDAO_05196 and OCCDPDAO_05711)

9. D lysine transport via ABC system  periplasm
   ATP [cytosol] + H2O [cytosol] + D-Lysine [periplasm] -> ADP [cytosol] + H+ [cytosol] + D-Lysine [cytosol] + Phosphate [cytosol]
   Genes: OCCDPDAO_05612 or (OCCDPDAO_04441 and OCCDPDAO_04709)

10. D Ornithine transport via ABC system  periplasm
   ATP [cytosol] + H2O [cytosol] + D-Ornithine [periplasm] -> ADP [cytosol] + H+ [cytosol] + D-Ornithine [cytosol] + Phosphate [cytosol]
   Genes: OCCDPDAO_04441 and OCCDPDAO_04709

11. L Glycinylglutamine  Gly Gln  transport via ABC system  periplasm
   ATP [cytosol] + L glycinylglutamine [periplasm] + H2O [cytosol] -> ADP [cytosol] + L glycinylglutamine [cytosol] + H+ [cytosol] + Phosphate [cytosol]
   Genes: OCCDPDAO_05711 or (OCCDPDAO_05195 and OCCDPDAO_05711) or (OCCDPDAO_05196 and OCCDPDAO_05711)

12. L Glycinylglutamate  Gly Glu  transport via ABC system  periplasm
   ATP [cytosol] + L glycinylglutamate [periplasm] + H2O [cytosol] -> ADP [cytosol] + L glycinylglutamate [cytosol] + H+ [cytosol] + Phosphate [cytosol]
   Genes: OCCDPDAO_05711 or (OCCDPDAO_05195 and OCCDPDAO_05711) or (OCCDPDAO_05196 and OCCDPDAO_05711)

13. L Glycinilglycine  Gly Gly  transport via ABC system  periplasm
   ATP [cytosol] + Glycylglycine [periplasm] + H2O [cytosol] -> ADP [cytosol] + Glycylglycine [cytosol] + H+ [cytosol] + Phosphate [cytosol]
   Genes: OCCDPDAO_05711 or (OCCDPDAO_05195 and OCCDPDAO_05711) or (OCCDPDAO_05196 and OCCDPDAO_05711)

14. L Glycinylmethionine  Gly Met  transport via ABC system  periplasm
   ATP [cytosol] + L Glycinylmethionine [periplasm] + H2O [cytosol] -> ADP [cytosol] + L Glycinylmethionine [cytosol] + H+ [cytosol] + Phosphate [cytosol]
   Genes: OCCDPDAO_05711 or (OCCDPDAO_05195 and OCCDPDAO_05711) or (OCCDPDAO_05196 and OCCDPDAO_05711)

15. L Glycinilphenylalanin  Gly Phe  transport via ABC system  periplasm
   ATP [cytosol] + Glycylphenylalanine [periplasm] + H2O [cytosol] -> ADP [cytosol] + Glycylphenylalanine [cytosol] + H+ [cytosol] + Phosphate [cytosol]
   Genes: OCCDPDAO_05711 or (OCCDPDAO_05195 and OCCDPDAO_05711) or (OCCDPDAO_05196 and OCCDPDAO_05711)

16. L Glycinylserine  Gly Ser  transport via ABC system  periplasm
   ATP [cytosol] + L glycinylserine [periplasm] + H2O [cytosol] -> ADP [cytosol] + L glycinylserine [cytosol] + H+ [cytosol] + Phosphate [cytosol]
   Genes: OCCDPDAO_05711 or (OCCDPDAO_05195 and OCCDPDAO_05711) or (OCCDPDAO_05196 and OCCDPDAO_05711)

17. L Histidinylglycine  His Gly  transport via ABC system  periplasm
   ATP [cytosol] + H2O [cytosol] + L histidinylglycine [periplasm] -> ADP [cytosol] + H+ [cytosol] + L histidinylglycine [cytosol] + Phosphate [cytosol]
   Genes: OCCDPDAO_05711 or (OCCDPDAO_05195 and OCCDPDAO_05711) or (OCCDPDAO_05196 and OCCDPDAO_05711)

18. L Histidinylhistidine  His His  transport via ABC system  periplasm
   ATP [cytosol] + H2O [cytosol] + L histidinylhistidine [periplasm] -> ADP [cytosol] + H+ [cytosol] + L histidinylhistidine [cytosol] + Phosphate [cytosol]
   Genes: OCCDPDAO_05711 or (OCCDPDAO_05195 and OCCDPDAO_05711) or (OCCDPDAO_05196 and OCCDPDAO_05711)

19. L leucylleucine  leuleu  transport via ABC system  periplasm
   ATP [cytosol] + H2O [cytosol] + Leucylleucine [periplasm] -> ADP [cytosol] + H+ [cytosol] + Leucylleucine [cytosol] + Phosphate [cytosol]
   Genes: OCCDPDAO_05711 or (OCCDPDAO_05195 and OCCDPDAO_05711) or (OCCDPDAO_05196 and OCCDPDAO_05711)

20. Urea transport via ABC system (periplasm)
   ATP [cytosol] + H2O [cytosol] + Urea [periplasm] -> ADP [cytosol] + H+ [cytosol] + Phosphate [cytosol] + Urea [cytosol]
   Genes: OCCDPDAO_03243 or OCCDPDAO_03244
   Rhea 32803, 32804; MetaNetX MNXR105155

21. Pentanesulfonate transport via ABC system  periplasm
   ATP [cytosol] + H2O [cytosol] + Pentanesulfonate [periplasm] -> ADP [cytosol] + H+ [cytosol] + Pentanesulfonate [cytosol] + Phosphate [cytosol]
   MetaNetX MNXR105297

Genes: OCCDPDAO_00144, OCCDPDAO_03246, OCCDPDAO_05711, OCCDPDAO_05195, OCCDPDAO_05196, OCCDPDAO_05612, OCCDPDAO_04441, OCCDPDAO_04709, OCCDPDAO_03243, OCCDPDAO_03244

Subsystem: Transport, ABC system